AGORA2 Helicobacter pylori Hp P 28b: ROS detoxification
Organism: Helicobacter pylori Hp P 28b
3 reactions and 7 genes.
Reactions are grouped by the subsystem they have in other AGORA2 strains.

1. Superoxide Dismutase (SPODM), EC 1.15.1.1
   2 proton + 2 superoxide → Hydrogen peroxide + O2  (cytoplasm)
   Genes: AYS38_RS03485
   KEGG R00275; MetaNetX MNXR104498

2. hydrogen peroxide reductase (thioredoxin) (THIORDXi), EC 1.11.1.7
   Hydrogen peroxide + Reduced thioredoxin → 2 Water + Oxidized thioredoxin  (cytoplasm)
   Genes: AYS38_RS04225 or AYS38_RS07365
   MetaNetX MNXR84323

3. Hydrogen-Peroxide:Hydrogen-Peroxide Oxidoreductase Ec:1.11.1.6 (r0010)
   2 Hydrogen peroxide → 2 Water + O2  (cytoplasm)
   Genes: AYS38_RS02235 or WP_000719618.1 or AYS38_RS04460 or WP_000247323.1 or AYS38_RS02235 or WP_000247323.1 or WP_000719618.1 or AYS38_RS04460
   MetaNetX MNXR1045

Genes: AYS38_RS03485, AYS38_RS04225, AYS38_RS07365, AYS38_RS02235, WP_000719618.1, AYS38_RS04460, WP_000247323.1